Histidine metabolism in Yarrowia lipolytica CLIB122
Subsystem of blankName (bioengtaltech/eciYali5-GEM), a genome-scale metabolic model of Yarrowia lipolytica CLIB122. It holds 10 reactions and 8 genes.

1. ATP phosphoribosyltransferase
   ATP + PRPP + 2.17837 prot_Q99145 => diphosphate + 5-phosphoribosyl-ATP  (cytoplasm)
   Genes: YALI0C05170g

2. phosphoribosyl-ATP pyrophosphatase
   H2O + 5-phosphoribosyl-ATP + 36.1225 prot_Q6CGV2 => H+_p+1 + diphosphate + 1-(5-phosphoribosyl)-5'-AMP  (cytoplasm)
   Genes: YALI0A15950g

3. phosphoribosyl-AMP cyclohydrolase
   H2O + 1-(5-phosphoribosyl)-5'-AMP + 0.728333 prot_Q6CGV2 => 1-(5-phospho-D-ribosyl)-5-[(5-phospho-D-ribosylamino)methylideneamino]imidazole-4-carboxamide  (cytoplasm)
   Genes: YALI0A15950g

4. 1-(5-phosphoribosyl)-5-[(5-phosphoribosylamino)methylideneamino)imidazole-4-carboxamide isomerase
   1-(5-phospho-D-ribosyl)-5-[(5-phospho-D-ribosylamino)methylideneamino]imidazole-4-carboxamide + 0.252587 prot_Q6C2U0 => 5-[(5-phospho-1-deoxy-D-ribulos-1-ylamino)methylideneamino]-1-(5-phospho-D-ribosyl)imidazole-4-carboxamide  (cytoplasm)
   Genes: YALI0F05192g

5. Imidazole-glycerol-3-phosphate synthase
   L-glutamine + 5-[(5-phospho-1-deoxy-D-ribulos-1-ylamino)methylideneamino]-1-(5-phospho-D-ribosyl)imidazole-4-carboxamide + 0.00267501 prot_Q6CCR8 => H+_p+1 + AICAR + L-glutamate + D-erythro-1-(imidazol-4-yl)glycerol 3-phosphate  (cytoplasm)
   Genes: YALI0C07128g

6. histidinol-phosphate transaminase
   L-glutamate + 3-(imidazol-4-yl)-2-oxopropyl dihydrogen phosphate + 5.1583 prot_Q6C7F4 => 2-oxoglutarate + L-histidinol phosphate  (cytoplasm)
   Genes: YALI0E01254g

7. histidinol-phosphatase
   H2O + L-histidinol phosphate + 0.00467575 prot_Q6C6Z5 => phosphate + L-histidinol  (cytoplasm)
   Genes: YALI0E05049g

8. histidinol dehydrogenase
   2 NAD + H2O + L-histidinol + 0.728333 prot_Q6CGV2 => 3 H+_p+1 + 2 NADH + L-histidine  (cytoplasm)
   Genes: YALI0A15950g

9. hnRNP arginine N-methyltransferase
   S-adenosyl-L-methionine + L-histidine + 1.00793 prot_Q6C5G4 => H+_p+1 + S-adenosyl-L-homocysteine + N(pros)-methyl-L-histidine  (cytoplasm)
   Genes: YALI0E18282g

10. imidazoleglycerol-phosphate dehydratase
   D-erythro-1-(imidazol-4-yl)glycerol 3-phosphate + 0.00673333 prot_Q6C3L0 => H2O + 3-(imidazol-4-yl)-2-oxopropyl dihydrogen phosphate  (cytoplasm)
   Genes: YALI0E33957g